One subsystem of output_orthofinder_from_IAI1 (PaulineGHG/aucomana), a genome-scale metabolic model of an organism or community that the file does not name: 3 reactions and 3 genes.

1. galactonate dehydratase
   D-galactonate -> H2O + 2-dehydro-3-deoxy-D-galactonate  (cytosol)
   Genes: EC042_4048

2. 2-oxo-3-deoxygalactonate kinase
   2-dehydro-3-deoxy-D-galactonate + ATP -> H+ + 2-dehydro-3-deoxy-D-galactonate 6-phosphate + ADP  (cytosol)
   Genes: EC042_4050

3. 2-oxo-3-deoxygalactonate 6-phosphate aldolase
   2-dehydro-3-deoxy-D-galactonate 6-phosphate <-> D-glyceraldehyde 3-phosphate + pyruvate  (cytosol)
   Genes: EC042_4049

Subsystem: D-galactonate degradation